CMP-legionaminate biosynthesis I in an organism or community that the file does not name
Subsystem of Fischerella-sp-NIES-3754 (paromita98/RECONSTRUCTION-OF-GENOME-SCALE-METABOLIC-MODEL), a genome-scale metabolic model of an organism or community that the file does not name. It holds 3 reactions and 2 genes.

1. L-glutamine:D-fructose-6-phosphate isomerase (deaminating), EC 2.6.1.16, 5.3.1.19
   L-Glutamine + D-fructose-6-phosphate <=> L-Glutamate + D-Glucosamine phosphate  (cytosol)
   Genes: NZ_AP017305_1_1592113_1590215

2. L-glutamine:D-fructose-6-phosphate isomerase (deaminating), EC 2.6.1.16, 5.3.1.19
   L-Glutamine + 6-O-phosphonato-beta-D-fructofuranose <=> L-Glutamate + D-Glucosamine phosphate  (cytosol)
   Genes: NZ_AP017305_1_1592113_1590215

3. D-Glucosamine 1-phosphate 1,6-phosphomutase, EC 5.4.2.10
   D-Glucosamine1-phosphate <=> D-Glucosamine phosphate  (cytosol)
   Genes: NZ_AP017305_1_578364_579698

Genes: NZ_AP017305_1_1592113_1590215, NZ_AP017305_1_578364_579698